Results_151006_Anaerobic_0.25_iMM904_NADcorrected_1127_FTHFLm_Rintala_Anaerobic (tlawrence3/Tasmanian-Devil): Heme Biosynthesis
Organism: Saccharomyces cerevisiae S288C
4 reactions and 2 genes.
The model file names no subsystems; reactions are grouped by the subsystem or pathway that their identifiers have in BiGG, VMH, KEGG or MetaCyc, so a group may be only a fragment of its pathway.

1. 5 Aminolevulinate mitochondrial transport
   5 Amino 4 oxopentanoate [cytosol] <=> 5 Amino 4 oxopentanoate [mitochondrion]

2. Protoporphyrinogen IX mitochondrial transport
   Protoporphyrinogen_IX [cytosol] <=> Protoporphyrinogen_IX [mitochondrion]

3. Protoporphyrinogen oxidase  mitochondrial, EC 1.3.3.4
   3 O2 + 2 Protoporphyrinogen_IX => 6 H2O + 2 Protoporphyrin  (mitochondrion)
   Genes: HEM14 [YER014W]

4. Ferrochelatase  mitochondrial, EC 4.99.1.1
   Fe2 + Protoporphyrin => 2 H + Protoheme  (mitochondrion)
   Genes: HEM15 [YOR176W]